lactose degradation III in an organism or community that the file does not name
Subsystem of filtered-Reactions.tbl (DriesClose/Validation-PaRMMoSaHN), a genome-scale metabolic model of an organism or community that the file does not name. It holds 6 reactions and 1 gene.

reaction | equation | compartment | EC | gene rule | PMID
rxn00816_c0: Lactose galactohydrolase | H2O + LACT → D-Glucose + Galactose | cytosol | 3.2.1.108 | NOEMGP_14610 | -
rxn15136_c0: Lactose galactohydrolase | H2O + beta-Lactose → beta-D-Glucose + beta D-Galactose | cytosol | 3.2.1.108 | NOEMGP_14610 | -
rxn15230_c0: Lactose galactohydrolase | H2O + LACT → Galactose + ALPHA-D-GLUCOSE | cytosol | 3.2.1.108 | NOEMGP_14610 | -
rxn15582_c0: Lactose galactohydrolase | H2O + LACT → beta D-Galactose + ALPHA-D-GLUCOSE | cytosol | 3.2.1.108 | NOEMGP_14610 | -
rxn15588_c0: Lactase | H2O + LACT → beta-D-Glucose + beta D-Galactose | cytosol | 3.2.1.108 | NOEMGP_14610 | -
rxn35560_c0: Lactose galactohydrolase | H2O + beta-Lactose → D-Glucose + Galactose | cytosol | 3.2.1.108 | NOEMGP_14610 | -